One subsystem of Results_151012_ethanol_0.25_iMM904_NADcorrected_1127_FTHFLm_YPEtoh_g_m_n_c (tlawrence3/Tasmanian-Devil), a genome-scale metabolic model of Saccharomyces cerevisiae S288C: 7 reactions and 5 genes.
The model file names no subsystems; reactions are grouped by the subsystem or pathway that their identifiers have in BiGG, VMH, KEGG or MetaCyc, so a group may be only a fragment of its pathway.

reaction | equation | compartment | EC | gene rule | PMID
Hydroxymethylglutaryl CoA reductase | Coenzyme_A + R Mevalonate ⇌ Hydroxymethylglutaryl_CoA | cytosol | 1.1.1.34 | HMG2 [YLR450W] or HMG1 [YML075C] | -
Mevalonate kinase  atp | R Mevalonate → R 5 Phosphomevalonate | cytosol | 2.7.1.36 | ERG12 [YMR208W] | -
Phosphomevalonate kinase | R 5 Phosphomevalonate → R 5 Diphosphomevalonate | cytosol | 2.7.4.2 | ERG8 [YMR220W] | -
Diphosphomevalonate decarboxylase | R 5 Diphosphomevalonate → CO2 + Isopentenyl_diphosphate | cytosol | 4.1.1.33 | MVD1 [YNR043W] | -
Mevalonate kinase  ctp | R Mevalonate → R 5 Phosphomevalonate | cytosol | 2.7.1.36 | ERG12 [YMR208W] | -
Mevalonate kinase  gtp | R Mevalonate → R 5 Phosphomevalonate | cytosol | 2.7.1.36 | ERG12 [YMR208W] | -
Mevalonate kinase  utp | R Mevalonate → R 5 Phosphomevalonate | cytosol | 2.7.1.36 | ERG12 [YMR208W] | -

Genes: MVD1, HMG2, HMG1, ERG12, ERG8

Subsystem: Sterol Biosynthesis